One subsystem of Path2Models BMID000000140457, a genome-scale metabolic model of Clavibacter michiganensis subsp. sepedonicus (strain ATCC 33113 / JCM 9667): 16 reactions and 12 genes.
The model assigns no subsystems; reactions are grouped by the KEGG pathway of their KEGG reaction, so a group may be only a fragment of its pathway. Arrows are two-way because the pipeline did not curate directions.

1. 5,10-methylenetetrahydrofolate,NADPH:dUMP C-methyltransferase, EC 2.1.1.148
   H(+) + (6R)-5,10-methylenetetrahydrofolate + dUMP + NADPH <-> dTMP + NADP(+) + (6S)-5,6,7,8-tetrahydrofolate  (intracellular)
   Genes: thyX [CMS_1197]

2. 5,10-methylenetetrahydrofolate:NADP+ oxidoreductase, EC 1.5.1.5
   (6R)-5,10-methylenetetrahydrofolate + NADP(+) <-> (6R)-5,10-methenyltetrahydrofolate + NADPH  (intracellular)
   Genes: CMS_RS02920 [CMS_0585]

3. R04326, EC 2.1.2.2
   H2O + N(1)-(5-phospho-D-ribosyl)glycinamide(1-) + (6R)-5,10-methenyltetrahydrofolate <-> 2 H(+) + N(2)-formyl-N(1)-(5-phospho-D-ribosyl)glycinamide(2-) + (6S)-5,6,7,8-tetrahydrofolate  (intracellular)
   Genes: purN [CMS_2593]

4. 10-Formyltetrahydrofolate:5'-phosphoribosylglycinamide formyltransferase, EC 2.1.2.2
   H(+) + N(2)-formyl-N(1)-(5-phospho-D-ribosyl)glycinamide(2-) + (6S)-5,6,7,8-tetrahydrofolate <-> 10-formyltetrahydrofolate(2-) + N(1)-(5-phospho-D-ribosyl)glycinamide(1-)  (intracellular)
   Genes: purN [CMS_2593] or purH [CMS_2592]

5. 10-Formyltetrahydrofolate:5'-phosphoribosyl-5-amino-4-imidazolecarboxamide formyltransferase, EC 2.1.2.3
   10-formyltetrahydrofolate(2-) + 5-amino-1-(5-phospho-D-ribosyl)imidazole-4-carboxamide(2-) <-> 5-formamido-1-(5-phospho-D-ribosyl)imidazole-4-carboxamide(2-) + (6S)-5,6,7,8-tetrahydrofolate  (intracellular)
   Genes: purH [CMS_2592] or purN [CMS_2593]

6. 5,10-Methylenetetrahydrofolate:glycine hydroxymethyltransferase, EC 2.1.2.1
   (6R)-5,10-methylenetetrahydrofolate + H2O + glycine <-> L-serine + (6S)-5,6,7,8-tetrahydrofolate  (intracellular)
   Genes: glyA [CMS_0586] or gcvT [CMS_2224]

7. S-aminomethyldihydrolipoylprotein:(6S)-tetrahydrofolate aminomethyltransferase (ammonia-forming), EC 2.1.2.10
   NH4(+) + dihydrolipoylprotein + (6R)-5,10-methylenetetrahydrofolate <-> (6S)-5,6,7,8-tetrahydrofolate + S(8)-aminomethyldihydrolipoylprotein  (intracellular)
   Genes: gcvT [CMS_2224] or glyA [CMS_0586]

8. 10-Formyltetrahydrofolate amidohydrolase, EC 3.5.1.10
   H2O + 10-formyltetrahydrofolate(2-) <-> H(+) + formate + (6S)-5,6,7,8-tetrahydrofolate  (intracellular)
   Genes: purU [CMS_0596]

9. Formate:tetrahydrofolate ligase (ADP-forming), EC 3.5.4.9, 6.3.4.3
   ATP + formate + (6S)-5,6,7,8-tetrahydrofolate <-> 10-formyltetrahydrofolate(2-) + ADP + phosphate  (intracellular)
   Genes: purH [CMS_2592] or purN [CMS_2593]

10. 5,10-Methenyltetrahydrofolate 5-hydrolase (decyclizing), EC 3.5.4.9, 6.3.4.3
   H2O + (6R)-5,10-methenyltetrahydrofolate <-> H(+) + 10-formyltetrahydrofolate(2-)  (intracellular)
   Genes: CMS_RS02920 [CMS_0585]

11. 10-Formyltetrahydrofolate:L-methionyl-tRNA N-formyltransferase, EC 2.1.2.9
   (6S)-5,6,7,8-tetrahydrofolate + N-formylmethionyl-tRNA(fMet) <-> 10-formyltetrahydrofolate(2-) + Met-tRNA(Met)  (intracellular)
   Genes: fmt [CMS_2022]

12. 5-Methyltetrahydrofolate:L-homocysteine S-methyltransferase, EC 2.1.1.13, 2.1.1.14
   L-methionine zwitterion + (6S)-5,6,7,8-tetrahydrofolate <-> homocysteine zwitterion + 5-methyltetrahydrofolate(2-)  (intracellular)
   Genes: CMS_RS01760 [CMS_0352] or CMS_RS05825 [CMS_1179] or mmuM [CMS_2974]

13. 5,10-Methylenetetrahydrofolate:D-alanine 2-hydroxymethyltransferase, EC 2.1.2.7
   D-alanine zwitterion + (6R)-5,10-methylenetetrahydrofolate + H2O <-> 2-methylserine zwitterion + (6S)-5,6,7,8-tetrahydrofolate  (intracellular)
   Genes: glyA [CMS_0586] or gcvT [CMS_2224]

14. 5-Formyltetrahydrofolate cyclo-ligase (ADP-forming), EC 6.3.3.2
   H(+) + ATP + 5-Formyltetrahydrofolate <-> H(+) + (6R)-5,10-methenyltetrahydrofolate + ADP + phosphate  (intracellular)
   Genes: CMS_RS00205 [CMS_0041]

15. S-Aminomethyldihydrolipoylprotein:(6S)-tetrahydrofolate aminomethyltransferase (ammonia-forming), EC 2.1.2.10
   H2O + (6R)-5,10-methenyltetrahydrofolate <-> H(+) + 5-Formyltetrahydrofolate  (intracellular)
   Genes: gcvT [CMS_2224]

16. 5,10-methylenetetrahydrofolate:NAD+ oxidoreductase, EC 1.5.1.15, 1.5.1.5
   (6R)-5,10-methylenetetrahydrofolate + NAD(+) <-> NADH(2-) + (6R)-5,10-methenyltetrahydrofolate  (intracellular)
   Genes: CMS_RS02920 [CMS_0585]

Genes: purN, purH, thyX, glyA, gcvT, purU, CMS_RS02920, CMS_RS00205, fmt, CMS_RS01760, CMS_RS05825, mmuM

Subsystem: One carbon pool by folate